Path2Models BMID000000142413: Phenylalanine, tyrosine and tryptophan biosynthesis
Organism: Corynebacterium pseudotuberculosis CIP 52.97
28 reactions and 21 genes.
The model assigns no subsystems; reactions are grouped by the KEGG pathway of their KEGG reaction, so a group may be only a fragment of its pathway. Arrows are two-way because the pipeline did not curate directions.

- H2O + D-glyceraldehyde 3-phosphate + L-tryptophan zwitterion ⇌ L-serine + (1S,2R)-1-C-(indol-3-yl)glycerol 3-phosphate(2-) in the intracellular. L-serine hydro-lyase [adding 1-C-(indol-3-yl)glycerol 3-phosphate; L-tryptophan and glyceraldehyde-3-phosphate-forming] (EC 4.2.1.20), encoded by CpCIP5297_2115 or CpCIP5297_2116.
- indole + D-glyceraldehyde 3-phosphate ⇌ (1S,2R)-1-C-(indol-3-yl)glycerol 3-phosphate(2-) in the intracellular. (1S,2R)-1-C-(indol-3-yl)glycerol 3-phosphate D-glyceraldehyde-3-phosphate-lyase (EC 4.1.2.8, 4.2.1.20), encoded by CpCIP5297_2116.
- H(+) + 1-(2-carboxylatophenylamino)-1-deoxy-D-ribulose 5-phosphate(3-) ⇌ CO(2) + H2O + (1S,2R)-1-C-(indol-3-yl)glycerol 3-phosphate(2-) in the intracellular. 1-(2-Carboxyphenylamino)-1-deoxy-D-ribulose-5-phosphate carboxy-lyase(cyclizing) (EC 4.1.1.48), encoded by CpCIP5297_1372 or CpCIP5297_2114.
- H(+) + prephenate ⇌ CO(2) + H2O + keto-phenylpyruvate in the intracellular. prephenate hydro-lyase (decarboxylating; phenylpyruvate-forming) (EC 1.3.1.12, 4.2.1.51, 4.2.1.91), encoded by CpCIP5297_2007.
- H(+) + L-arogenate(1-) ⇌ CO(2) + H2O + L-phenylalanine in the intracellular. L-arogenate hydro-lyase (decarboxylating; L-phenylalanine-forming) (EC 4.2.1.51, 4.2.1.91), encoded by CpCIP5297_2007.
- prephenate + NAD(+) ⇌ NADH(2-) + CO(2) + 3-(4-hydroxyphenyl)pyruvate in the intracellular. Prephenate:NAD+ oxidoreductase(decarboxylating) (EC 1.3.1.12, 1.3.1.43, 1.3.1.52), encoded by CpCIP5297_0141.
- 2-oxoglutarate + L-tyrosine zwitterion ⇌ 3-(4-hydroxyphenyl)pyruvate + L-glutamate in the intracellular. L-tyrosine:2-oxoglutarate aminotransferase (EC 2.6.1.1, 2.6.1.5, 2.6.1.57, 2.6.1.9), encoded by CpCIP5297_0130 or CpCIP5297_1382 or CpCIP5297_1502.
- CO(2) + 3-(4-hydroxyphenyl)pyruvate + NADPH ⇌ NADP(+) + prephenate in the intracellular. Prephenate:NADP+ oxidoreductase(decarboxylating) (EC 1.3.1.13, 1.3.1.43), encoded by CpCIP5297_0141.
- H(+) + NADPH + 3-Dehydroshikimate ⇌ NADP(+) + shikimate in the intracellular. Shikimate:NADP+ 3-oxidoreductase (EC 1.1.1.25, 1.1.1.282), encoded by CpCIP5297_0818 or CpCIP5297_1163.
- H(+) + 3-phosphoshikimate + ADP ⇌ ATP + shikimate in the intracellular. ATP:shikimate 3-phosphotransferase (EC 2.7.1.71), encoded by CpCIP5297_1160.
- 3-Dehydroshikimate + pyrroloquinoline quinol(3-) ⇌ pyrroloquinoline quinone + shikimate in the intracellular. Shikimate:pyrroloquinoline-quinone 3-oxidoreductase (EC 1.1.5.8, 1.1.99.25), encoded by CpCIP5297_0818 or CpCIP5297_1163.
- H(+) + NADH(2-) + 3-Dehydroshikimate ⇌ shikimate + NAD(+) in the intracellular. shikimate:NAD+ 3-oxidoreductase (EC 1.1.1.-, 1.1.1.25, 1.1.1.282), encoded by CpCIP5297_0818 or CpCIP5297_1163.
- H2O + NAD(+) + L-phenylalanine ⇌ H(+) + NADH(2-) + NH4(+) + keto-phenylpyruvate in the intracellular. L-phenylalanine:NAD+ oxidoreductase (deaminating) (EC 1.4.1.20, 1.4.1.9), encoded by CpCIP5297_0130 or CpCIP5297_1382 or CpCIP5297_1502.
- H(+) + anthranilate + H2O + pyruvate ⇌ NH4(+) + chorismate(2-) in the intracellular. chorismate pyruvate-lyase (amino-accepting; anthranilate-forming) (EC 4.1.3.27), encoded by CpCIP5297_2111 or CpCIP5297_2112.
- chorismate(2-) + phosphate ⇌ 5-O-(1-carboxylatovinyl)-3-phosphonatoshikimate in the intracellular. 5-O-(1-Carboxyvinyl)-3-phosphoshikimate phosphate-lyase (chorismate-forming) (EC 4.2.3.5), encoded by CpCIP5297_1161.
- 3-phosphoshikimate + phosphoenolpyruvate ⇌ 5-O-(1-carboxylatovinyl)-3-phosphonatoshikimate + phosphate in the intracellular. Phosphoenolpyruvate:3-phosphoshikimate 5-O-(1-carboxyvinyl)-transferase (EC 2.5.1.19), encoded by CpCIP5297_0541.
- H(+) + anthranilate + pyruvate + L-glutamate ⇌ chorismate(2-) + L-glutamine zwitterion in the intracellular. Chorismate pyruvate-lyase (amino-accepting) (EC 4.1.3.27), encoded by CpCIP5297_2111 or CpCIP5297_2112.
- chorismate(2-) ⇌ prephenate in the intracellular. Chorismate pyruvatemutase (EC 5.4.99.5), encoded by CpCIP5297_0652.
- H2O + dioxygen + L-phenylalanine ⇌ NH4(+) + keto-phenylpyruvate + hydrogen peroxide in the intracellular. L-Phenylalanine:oxygen oxidoreductase (deaminating) (EC 1.4.3.2), encoded by CpCIP5297_0130 or CpCIP5297_1382 or CpCIP5297_1502.
- H(+) + H2O + dioxygen + L-tyrosine zwitterion ⇌ H(+) + NH4(+) + 3-(4-hydroxyphenyl)pyruvate + hydrogen peroxide in the intracellular. L-Tyrosine:oxygen oxidoreductase (deaminating) (EC 1.4.3.2), encoded by CpCIP5297_0130 or CpCIP5297_1382 or CpCIP5297_1502.
- pyruvate + L-tyrosine zwitterion ⇌ 3-(4-hydroxyphenyl)pyruvate + L-alanine zwitterion in the intracellular. L-tyrosine:pyruvate aminotransferase (EC 2.6.1.58), encoded by CpCIP5297_0130 or CpCIP5297_1382 or CpCIP5297_1502.
- pyruvate + L-phenylalanine ⇌ keto-phenylpyruvate + L-alanine zwitterion in the intracellular. L-phenylalanine:pyruvate aminotransferase (EC 2.6.1.58), encoded by CpCIP5297_0130 or CpCIP5297_1382 or CpCIP5297_1502.
- 2-oxoglutarate + L-phenylalanine ⇌ keto-phenylpyruvate + L-glutamate in the intracellular. L-Phenylalanine:2-oxoglutarate aminotransferase (EC 2.6.1.1, 2.6.1.24, 2.6.1.42, 2.6.1.5, 2.6.1.57, 2.6.1.58, 2.6.1.60, 2.6.1.7, 2.6.1.9), encoded by CpCIP5297_0130 or CpCIP5297_1382 or CpCIP5297_1502.
- H2O + L-tryptophan zwitterion ⇌ indole + L-serine in the intracellular. L-serine hydro-lyase (adding indole; L-tryptophan-forming) (EC 4.2.1.122, 4.2.1.20), encoded by CpCIP5297_2115 or CpCIP5297_2116.
- anthranilate + 5-phosphoribosyl diphosphate ⇌ diphosphate(3-) + N-(5-phosphonato-beta-D-ribosyl)anthranilate in the intracellular. N-(5-Phospho-D-ribosyl)anthranilate:pyrophosphate phosphoribosyl-transferase (EC 2.4.2.18), encoded by CpCIP5297_2113.
- N-(5-phosphonato-beta-D-ribosyl)anthranilate ⇌ 1-(2-carboxylatophenylamino)-1-deoxy-D-ribulose 5-phosphate(3-) in the intracellular. N-(5-Phospho-beta-D-ribosyl)anthranilate ketol-isomerase (EC 5.3.1.24), encoded by CpCIP5297_1377 or CpCIP5297_2114.
- H2O + 3-Dehydroshikimate ⇌ (-)-3-dehydroquinate in the intracellular. 3-Dehydroquinate hydro-lyase (EC 4.2.1.10), encoded by CpCIP5297_1158.
- (-)-3-dehydroquinate + phosphate ⇌ 7-phospho-2-dehydro-3-deoxy-D-arabino-heptonate in the intracellular. 2-Dehydro-3-deoxy-D-arabino-heptonate 7-phosphate phosphate-lyase (cyclyzing) (EC 4.2.3.4, 4.6.1.3), encoded by CpCIP5297_1159.